A KEGG organism pathway
Organism: Erythrobacter sp. BLCC-B19 (Prokaryotes > Bacteria > Alphaproteobacteria > Erythrobacter)
Derived from the reference map by orthology, which does not show that the pathway is active here.
Only part of this genome's gene assignments is listed here.

Reaction sequence 1 (genes listed for only part of it):
1) 5-Phospho-alpha-D-ribose 1-diphosphate + L-Glutamine => 5-Phosphoribosylamine. 5-Phosphoribosylamine + Diphosphate + L-Glutamate <=> L-Glutamine + 5-Phospho-alpha-D-ribose 1-diphosphate + H2O (R01072, EC 2.4.2.14). Catalysed by amidophosphoribosyltransferase: purF (PS060_13145).
2) 5-Phosphoribosylamine => 5'-Phosphoribosylglycinamide. ATP + 5-Phosphoribosylamine + Glycine <=> ADP + Orthophosphate + 5'-Phosphoribosylglycinamide (R04144, EC 6.3.4.13). Catalysed by phosphoribosylamine---glycine ligase: purD (PS060_06450).
3) 5'-Phosphoribosylglycinamide => 5'-Phosphoribosyl-N-formylglycinamide. 10-Formyltetrahydrofolate + 5'-Phosphoribosylglycinamide <=> Tetrahydrofolate + 5'-Phosphoribosyl-N-formylglycinamide (R04325, EC 2.1.2.2). Catalysed by phosphoribosylglycinamide formyltransferase 1: purN (PS060_16715).
4) 5'-Phosphoribosyl-N-formylglycinamide => 2-(Formamido)-N1-(5'-phosphoribosyl)acetamidine. ATP + 5'-Phosphoribosyl-N-formylglycinamide + L-Glutamine + H2O <=> ADP + Orthophosphate + 2-(Formamido)-N1-(5'-phosphoribosyl)acetamidine + L-Glutamate (R04463, EC 6.3.5.3). Catalysed by phosphoribosylformylglycinamidine synthase subunit PurS: purS (PS060_10930); phosphoribosylformylglycinamidine synthase subunit PurQ / glutaminase: purQ (PS060_10925); phosphoribosylformylglycinamidine synthase subunit PurL: purL (PS060_13430).
5) 2-(Formamido)-N1-(5'-phosphoribosyl)acetamidine => Aminoimidazole ribotide. ATP + 2-(Formamido)-N1-(5'-phosphoribosyl)acetamidine <=> ADP + Orthophosphate + Aminoimidazole ribotide (R04208, EC 6.3.3.1). Catalysed by phosphoribosylformylglycinamidine cyclo-ligase: purM (PS060_16710).
6) Aminoimidazole ribotide => 5-Carboxyamino-1-(5-phospho-D-ribosyl)imidazole. Reaction R07404.
7) 5-Carboxyamino-1-(5-phospho-D-ribosyl)imidazole <=> 1-(5-Phospho-D-ribosyl)-5-amino-4-imidazolecarboxylate (R07405, EC 5.4.99.18). Catalysed by 5-(carboxyamino)imidazole ribonucleotide mutase: purE (PS060_06085).
8) 1-(5-Phospho-D-ribosyl)-5-amino-4-imidazolecarboxylate <=> 1-(5'-Phosphoribosyl)-5-amino-4-(N-succinocarboxamide)-imidazole. Reaction R04591.
9) 1-(5'-Phosphoribosyl)-5-amino-4-(N-succinocarboxamide)-imidazole <=> 1-(5'-Phosphoribosyl)-5-amino-4-imidazolecarboxamide. 1-(5'-Phosphoribosyl)-5-amino-4-(N-succinocarboxamide)-imidazole <=> Fumarate + 1-(5'-Phosphoribosyl)-5-amino-4-imidazolecarboxamide (R04559, EC 4.3.2.2). Catalysed by adenylosuccinate lyase: purB (PS060_12580).
10) 1-(5'-Phosphoribosyl)-5-amino-4-imidazolecarboxamide => 1-(5'-Phosphoribosyl)-5-formamido-4-imidazolecarboxamide. 10-Formyltetrahydrofolate + 1-(5'-Phosphoribosyl)-5-amino-4-imidazolecarboxamide <=> Tetrahydrofolate + 1-(5'-Phosphoribosyl)-5-formamido-4-imidazolecarboxamide (R04560, EC 2.1.2.3). Catalysed by phosphoribosylaminoimidazolecarboxamide formyltransferase / IMP cyclohydrolase: purH (PS060_05220).
11) 1-(5'-Phosphoribosyl)-5-formamido-4-imidazolecarboxamide <=> IMP. IMP + H2O <=> 1-(5'-Phosphoribosyl)-5-formamido-4-imidazolecarboxamide (R01127, EC 3.5.4.10). Catalysed by phosphoribosylaminoimidazolecarboxamide formyltransferase / IMP cyclohydrolase: purH.

Reaction sequence 2:
1) IMP => Xanthosine 5'-phosphate. IMP + NAD+ + H2O <=> Xanthosine 5'-phosphate + NADH + H+ (R01130, EC 1.1.1.205). Catalysed by IMP dehydrogenase: guaB (PS060_13095).
2) Xanthosine 5'-phosphate => GMP. ATP + Xanthosine 5'-phosphate + Ammonia <=> AMP + Diphosphate + GMP (R01230, EC 6.3.5.2). Catalysed by GMP synthase (glutamine-hydrolysing): guaA (PS060_06980). Alternatively: ATP + Xanthosine 5'-phosphate + L-Glutamine + H2O <=> AMP + Diphosphate + GMP + L-Glutamate (R01231, EC 6.3.5.2). Catalysed by GMP synthase (glutamine-hydrolysing): guaA.
3) GMP <=> GDP. ATP + GMP <=> ADP + GDP (R00332, EC 2.7.4.8). Catalysed by guanylate kinase: gmk (PS060_09150).
4) GDP <=> GTP. ATP + GDP <=> ADP + GTP (R00330, EC 2.7.4.6). Catalysed by nucleoside-diphosphate kinase: ndk (PS060_16730).

Reaction sequence 3 (genes listed for only part of it):
1) IMP => N6-(1,2-Dicarboxyethyl)-AMP. Reaction R01135.
2) N6-(1,2-Dicarboxyethyl)-AMP => AMP. N6-(1,2-Dicarboxyethyl)-AMP <=> Fumarate + AMP (R01083, EC 4.3.2.2). Catalysed by adenylosuccinate lyase: purB.
3) AMP <=> ADP. Reaction R00127 or R00333.
4) ADP <=> ATP. ATP + NDP <=> ADP + Nucleoside triphosphate (R00331, EC 2.7.4.6). Catalysed by nucleoside-diphosphate kinase: ndk.

Reaction sequence 4 (genes listed for only part of it):
1) AMP => IMP. Reaction R00181.
2) IMP => Inosine. IMP + H2O <=> Inosine + Orthophosphate (R01126, EC 3.1.3.5). Catalysed by 5'/3'-nucleotidase: surE (PS060_02305).
3) From the substrate of step 1: AMP => Adenosine. AMP + H2O <=> Adenosine + Orthophosphate (R00183, EC 3.1.3.5). Catalysed by 5'/3'-nucleotidase: surE.
4) Adenosine => Inosine. Adenosine + H2O <=> Inosine + Ammonia (R01560, EC 3.5.4.4). Catalysed by purine-nucleoside/S-methyl-5'-thioadenosine phosphorylase / adenosine deaminase: pgeF (PS060_04525).
5) Inosine <=> Hypoxanthine. Inosine + Orthophosphate <=> Hypoxanthine + alpha-D-Ribose 1-phosphate (R01863, EC 2.4.2.1). Catalysed by purine-nucleoside/S-methyl-5'-thioadenosine phosphorylase / adenosine deaminase: pgeF.
6) Hypoxanthine => Xanthine. Reaction R01768 or R01769.
7) Xanthine => Urate. Reaction R02103 or R02107.

Reaction sequence 5 (genes listed for only part of it):
1) GMP => Guanosine. GMP + H2O <=> Guanosine + Orthophosphate (R01227, EC 3.1.3.5). Catalysed by 5'/3'-nucleotidase: surE.
2) Guanosine <=> Guanine. Guanosine + Orthophosphate <=> Guanine + alpha-D-Ribose 1-phosphate (R02147, EC 2.4.2.1). Catalysed by purine-nucleoside/S-methyl-5'-thioadenosine phosphorylase / adenosine deaminase: pgeF.
3) Guanine => Xanthine. Reaction R01676.
4) Xanthine => Urate. Reaction R02103 or R02107.

Further reactions:
  D-Ribose 5-phosphate => 5-Phospho-alpha-D-ribose 1-diphosphate. ATP + D-Ribose 5-phosphate <=> AMP + 5-Phospho-alpha-D-ribose 1-diphosphate (R01049, EC 2.7.6.1). Catalysed by ribose-phosphate pyrophosphokinase: PS060_10220.
  AMP => Adenine. AMP + H2O <=> Adenine + D-Ribose 5-phosphate (R00182, EC 3.2.2.4). Catalysed by AMP nucleosidase: PS060_12805.
  dADP <=> dATP. ATP + dADP <=> ADP + dATP (R01137, EC 2.7.4.6). Catalysed by nucleoside-diphosphate kinase: ndk.
  dAMP <=> Deoxyadenosine. dAMP + H2O <=> Deoxyadenosine + Orthophosphate (R02088, EC 3.1.3.5). Catalysed by 5'/3'-nucleotidase: surE.
  Adenosine <=> Adenine. Adenosine + Orthophosphate <=> Adenine + alpha-D-Ribose 1-phosphate (R01561, EC 2.4.2.1). Catalysed by purine-nucleoside/S-methyl-5'-thioadenosine phosphorylase / adenosine deaminase: pgeF.
  Xanthosine 5'-phosphate => Xanthosine. Xanthosine 5'-phosphate + H2O <=> Xanthosine + Orthophosphate (R02719, EC 3.1.3.5). Catalysed by 5'/3'-nucleotidase: surE.
  ATP => AMP. ATP + H2O <=> AMP + Diphosphate (R00087, EC 3.6.1.9). Catalysed by nucleoside triphosphate diphosphatase: mazG (PS060_14130).
  ATP => 3',5'-Cyclic AMP. ATP <=> 3',5'-Cyclic AMP + Diphosphate (R00089, EC 4.6.1.1). Catalysed by adenylate cyclase: PS060_09740.
  dGDP <=> dGTP. ATP + dGDP <=> ADP + dGTP (R01857, EC 2.7.4.6). Catalysed by nucleoside-diphosphate kinase: ndk.
  dGTP => dGMP. dGTP + H2O <=> dGMP + Diphosphate (R01855, EC 3.6.1.-). Catalysed by XTP/dITP diphosphohydrolase: rdgB (PS060_13950).
  dGMP <=> Deoxyguanosine. dGMP + H2O <=> Deoxyguanosine + Orthophosphate (R01968, EC 3.1.3.5). Catalysed by 5'/3'-nucleotidase: surE.
  dGMP <=> dGDP. ATP + dGMP <=> ADP + dGDP (R02090, EC 2.7.4.8). Catalysed by guanylate kinase: gmk.
  N6-Succino-2-amino-2'-deoxyadenylate => dZMP. N6-Succino-2-amino-2'-deoxyadenylate <=> dZMP + Fumarate (R12851, EC 4.3.2.2). Catalysed by adenylosuccinate lyase: purB.
  dZMP => dZDP. dZMP + ATP <=> dZDP + ADP (R12852, EC 2.7.4.8). Catalysed by guanylate kinase: gmk.
  dZDP => dZTP. dZDP + ATP <=> dZTP + ADP (R12853, EC 2.7.4.6). Catalysed by nucleoside-diphosphate kinase: ndk.
  GTP => GMP. GTP + H2O <=> GMP + Diphosphate (R00426, EC 3.6.1.9). Catalysed by nucleoside triphosphate diphosphatase: mazG.
  GTP => 3',5'-Cyclic GMP. GTP <=> 3',5'-Cyclic GMP + Diphosphate (R00434, EC 4.6.1.1). Catalysed by adenylate cyclase: PS060_09740.
  IDP <=> ITP. ATP + IDP <=> ADP + ITP (R00722, EC 2.7.4.6). Catalysed by nucleoside-diphosphate kinase: ndk.
  ITP => IMP. ITP + H2O <=> IMP + Diphosphate (R00720, EC 3.6.1.66). Catalysed by XTP/dITP diphosphohydrolase: rdgB; nucleoside triphosphate diphosphatase: mazG.
  alpha-D-Ribose 1-phosphate <=> D-Ribose 5-phosphate (R01057, EC 5.4.2.2). Catalysed by phosphoglucomutase: PS060_04210.
  XTP => Xanthosine 5'-phosphate. XTP + H2O <=> Xanthosine 5'-phosphate + Diphosphate (R02720, EC 3.6.1.66). Catalysed by XTP/dITP diphosphohydrolase: rdgB.
  dIDP <=> dITP. ATP + dIDP <=> ADP + dITP (R03530, EC 2.7.4.6). Catalysed by nucleoside-diphosphate kinase: ndk.
  dITP => 2'-Deoxyinosine 5'-phosphate. dITP + H2O <=> 2'-Deoxyinosine 5'-phosphate + Diphosphate (R03531, EC 3.6.1.66). Catalysed by XTP/dITP diphosphohydrolase: rdgB.
  3'-AMP => Adenosine. 3'-AMP + H2O <=> Adenosine + Orthophosphate (R01562, EC 3.1.3.6). Catalysed by 5'/3'-nucleotidase: surE.
  Guanosine 3'-phosphate => Guanosine. Guanosine 3'-phosphate + H2O <=> Guanosine + Orthophosphate (R02148, EC 3.1.3.6). Catalysed by 5'/3'-nucleotidase: surE.
  Sulfate => Adenylyl sulfate. ATP + Sulfate <=> Diphosphate + Adenylyl sulfate (R00529, EC 2.7.7.4). Catalysed by bifunctional enzyme CysN/CysC: cysN (PS060_03250), cysN (PS060_06265); sulfate adenylyltransferase subunit 2: cysD (PS060_03245), cysD (PS060_06270).
  Adenylyl sulfate => 3'-Phosphoadenylyl sulfate. ATP + Adenylyl sulfate <=> ADP + 3'-Phosphoadenylyl sulfate (R00509, EC 2.7.1.25). Catalysed by bifunctional enzyme CysN/CysC: cysN.

Name of this pathway: Purine metabolism - Erythrobacter sp. BLCC-B19
KEGG pathway erq00230
Class: Metabolism > Nucleotide metabolism

Modules complete in this genome:
  De novo purine biosynthesis, PRPP + glutamine => IMP (M00048)
  Adenine ribonucleotide biosynthesis, IMP => ADP,ATP (M00049)
  Guanine ribonucleotide biosynthesis, IMP => GDP,GTP (M00050)
  PRPP biosynthesis, ribose-5P => PRPP (M00005)
